One subsystem of 1391726.3 (emmamglass/Bacterial_Pathogens_GENRE_Database), a genome-scale metabolic model of Helicobacter pylori 26695-1: 8 reactions and 9 genes.
The model file names no subsystems; reactions are grouped by the subsystem or pathway that their identifiers have in BiGG, VMH, KEGG or MetaCyc, so a group may be only a fragment of its pathway.
Identifiers like hpy:HP0191 are KEGG genes, often of other species, which seem to stand in for this genome's matching genes.

reaction | equation | compartment | EC | gene rule | PMID
Complex_II | Q + Succinate <-> Fumarate + QH2 | cytosol | 1.3.5.1 | hpy:HP0191 or hhe:HH_1813 or hpy:HP0193 or hpy:HP0192 | -
Fumarate Hydratase | L-Malate <-> H2O + Fumarate | cytosol | 4.2.1.2 | hpy:HP1325 | -
(S)-Malate:(acceptor) oxidoreductase | L-Malate + A <-> Oxaloacetate + AH2 | cytosol | 1.1.5.4 | hpy:HP0086 | -
Citrate Synthase | H2O + Acetyl-CoA + Oxaloacetate -> CoA + H+ + Citrate | cytosol | 2.3.3.1, 2.3.3.16, 2.3.3.3 | hpy:HP0026 | -
Aconitate Hydratase | Citrate <-> H2O + cis-Aconitate | cytosol | 4.2.1.3, 4.2.1.4 | hpy:HP0779 | -
Aconitate Hydratase, Cytoplasmic, Putative / Citrate Hydro-Lyase/Aconitase, Putative | cis-Aconitate + H2O <-> Isocitrate | cytosol | 4.2.1.3 | hpy:HP0779 | -
Isocitrate:Nadp+ Oxidoreductase | Isocitrate + NADP <-> NADPH + H+ + Oxalosuccinate | cytosol | 1.1.1.42 | hpy:HP0027 | -
IDH (ambiguous) | Oxalosuccinate + H+ -> CO2 + 2-Oxoglutarate | cytosol | 1.1.1.42, 4.1.1.- | hpy:HP0027 | -

Genes: hpy:HP0191, hhe:HH_1813, hpy:HP0193, hpy:HP0192, hpy:HP0027, hpy:HP0086, hpy:HP1325, hpy:HP0779, hpy:HP0026

Subsystem: Citrate cycle (TCA cycle)